AGORA2 Staphylococcus epidermidis ERR2221338: Sulfur metabolism
Organism: Staphylococcus epidermidis ERR2221338
3 reactions and 5 genes.

- 3 Water + Hydrogen sulfide + 3 Nicotinamide adenine dinucleotide phosphate <=> 5 proton + 3 Nicotinamide adenine dinucleotide phosphate - reduced + Sulfite in the cytosol. sulfite reductase (NADPH2) (EC 1.8.2.2), encoded by ERR2221338.contigs.RAST.CDS.705 and ERR2221338.contigs.RAST.CDS.706. MetaNetX MNXR84247.
- Water + Phosphoadenosine phosphosulfate + Reduced thioredoxin => AMP + 2 proton + hydrogenphosphate + Sulfite + Oxidized thioredoxin in the cytosol. AMP,sulfite:thioredoxin-disulfide oxidoreductase(adenosine-5-phosphosulfate-forming) (EC 1.8.4.10), encoded by ERR2221338.contigs.RAST.CDS.704 and ERR2221338.contigs.RAST.CDS.704. MetaNetX MNXR81713.
- proton + Nicotinamide adenine dinucleotide phosphate - reduced + Oxidized thioredoxin <=> Nicotinamide adenine dinucleotide phosphate + Reduced thioredoxin in the cytosol. Thioredoxin reductase (EC 1.8.1.9), encoded by ERR2221338.contigs.RAST.CDS.2115 or ERR2221338.contigs.RAST.CDS.2267. MetaNetX MNXR84310.

Genes: ERR2221338.contigs.RAST.CDS.704, ERR2221338.contigs.RAST.CDS.705, ERR2221338.contigs.RAST.CDS.706, ERR2221338.contigs.RAST.CDS.2115, ERR2221338.contigs.RAST.CDS.2267